Pathway: Metabolic pathways - Botrytis cinerea (gray mold) (part 9 of 10)
KEGG pathway bfu01100
Organism: Botrytis cinerea (gray mold) (Eukaryotes > Fungi > Ascomycetes > Leotiomycetes)
The steps and any description are KEGG's general ones. This genome's genes are matched to them by orthology.

[Further reactions]
Spermidine <=> Putrescine. Spermidine + Oxygen + H2O <=> Putrescine + 3-Aminopropanal + Hydrogen peroxide (R09077, EC 1.5.3.17). Catalysed by polyamine oxidase: BCIN_10g01880.
5-Hydroxy-L-tryptophan <=> 5-Hydroxy-N-formylkynurenine. 5-Hydroxy-L-tryptophan + Oxygen <=> 5-Hydroxy-N-formylkynurenine (R02702, EC 1.13.11.52). Catalysed by indoleamine 2,3-dioxygenase: BCIN_12g01060, BCIN_14g01360, BCIN_14g04320.
5-Hydroxy-N-formylkynurenine <=> 5-Hydroxykynurenine. 5-Hydroxy-N-formylkynurenine + H2O <=> 5-Hydroxykynurenine + Formate (R04911, EC 3.5.1.9). Catalysed by kynurenine formamidase: BCIN_12g05660.
L-Adrenaline <=> L-Metanephrine. S-Adenosyl-L-methionine + L-Adrenaline <=> S-Adenosyl-L-homocysteine + L-Metanephrine (R02920, EC 2.1.1.6). Catalysed by catechol O-methyltransferase: BCIN_07g04840, BCIN_12g01950.
3,4-Dihydroxymandelaldehyde <=> 3,4-Dihydroxyphenylethyleneglycol. 3,4-Dihydroxyphenylethyleneglycol + NAD+ <=> 3,4-Dihydroxymandelaldehyde + NADH + H+ (R04880, EC 1.1.1.1). Catalysed by S-(hydroxymethyl)glutathione dehydrogenase / alcohol dehydrogenase: Bcsfa1; alcohol dehydrogenase, propanol-preferring: BCIN_01g02880, BCIN_01g02900, BCIN_13g05580.
3,4-Dihydroxyphenylethyleneglycol <=> 3-Methoxy-4-hydroxyphenylethyleneglycol. S-Adenosyl-L-methionine + 3,4-Dihydroxyphenylethyleneglycol <=> S-Adenosyl-L-homocysteine + 3-Methoxy-4-hydroxyphenylethyleneglycol (R04881, EC 2.1.1.6). Catalysed by catechol O-methyltransferase: BCIN_07g04840, BCIN_12g01950.
3,4-Dihydroxymandelate <=> 3-Methoxy-4-hydroxymandelate. S-Adenosyl-L-methionine + 3,4-Dihydroxymandelate <=> S-Adenosyl-L-homocysteine + 3-Methoxy-4-hydroxymandelate (R04887, EC 2.1.1.6). Catalysed by catechol O-methyltransferase: BCIN_07g04840, BCIN_12g01950.
L-Noradrenaline <=> L-Normetanephrine. S-Adenosyl-L-methionine + L-Noradrenaline <=> S-Adenosyl-L-homocysteine + L-Normetanephrine (R02534, EC 2.1.1.6). Catalysed by catechol O-methyltransferase: BCIN_07g04840, BCIN_12g01950.
Creatinine <=> N-Methylhydantoin. Creatinine + H2O <=> N-Methylhydantoin + Ammonia (R02922, EC 3.5.4.21). Catalysed by cytosine/creatinine deaminase: Bcfcy1.
L-Glutamate 5-semialdehyde <=> L-Glutamate. L-Glutamate 5-semialdehyde + NAD+ + H2O <=> L-Glutamate + NADH + H+ (R00245, EC 1.2.1.88). Catalysed by 1-pyrroline-5-carboxylate dehydrogenase: BCIN_11g06270.
3'-Phosphoadenylyl sulfate <=> Adenylyl sulfate. 3'-Phosphoadenylyl sulfate + H2O <=> Adenylyl sulfate + Orthophosphate (R00508, EC 3.1.3.7). Catalysed by 3'(2'), 5'-bisphosphate nucleotidase: BCIN_13g01730.
D-Galactose <=> D-Galactonate. D-Galactose + Oxygen + H2O <=> D-Galactonate + Hydrogen peroxide (R01098, EC 1.1.3.9). Catalysed by galactose oxidase: BCIN_09g04410, BCIN_10g04190, Bcgox1 (BCIN_13g05710).
Arabinan <=> L-Arabinose. Arabinan + H2O <=> Arabinan + L-Arabinose (R01762, EC 3.2.1.55). Catalysed by alpha-L-arabinofuranosidase: BCIN_08g00890, BCIN_09g04440, BCIN_14g02800; non-reducing end alpha-L-arabinofuranosidase: BCIN_13g03950.
Lactose <=> alpha-D-Glucose + D-Galactose. Lactose + H2O <=> alpha-D-Glucose + D-Galactose (R01678, EC 3.2.1.23). Catalysed by beta-galactosidase: BCIN_02g08960.
UDP-alpha-D-galactose <=> alpha-D-Galactosyl-(1->3)-1D-myo-inositol. UDP-alpha-D-galactose + myo-Inositol <=> UDP + alpha-D-Galactosyl-(1->3)-1D-myo-inositol (R01192, EC 2.4.1.123). Catalysed by inositol 3-alpha-galactosyltransferase: BCIN_03g06900.
Raffinose <=> Sucrose. Raffinose + H2O <=> D-Galactose + Sucrose (R01103, EC 3.2.1.22). Catalysed by alpha-galactosidase: BCIN_01g08110, BCIN_03g02710, BCIN_08g02120.
Raffinose <=> Melibiose. Raffinose + H2O <=> Melibiose + D-Fructose (R02410, EC 3.2.1.26). Catalysed by beta-fructofuranosidase: BCIN_10g05710.
Melibiose <=> D-Glucose. Melibiose + H2O <=> D-Galactose + D-Glucose (R01101, EC 3.2.1.22). Catalysed by alpha-galactosidase: BCIN_01g08110, BCIN_03g02710, BCIN_08g02120.
Stachyose <=> D-Gal alpha 1->6D-Gal alpha 1->6D-Glucose. Stachyose + H2O <=> D-Gal alpha 1->6D-Gal alpha 1->6D-Glucose + D-Fructose (R03635, EC 3.2.1.26). Catalysed by beta-fructofuranosidase: BCIN_10g05710.
D-Gal alpha 1->6D-Gal alpha 1->6D-Glucose <=> D-Galactose. D-Gal alpha 1->6D-Gal alpha 1->6D-Glucose + H2O <=> D-Galactose + Melibiose (R05549, EC 3.2.1.22). Catalysed by alpha-galactosidase: BCIN_01g08110, BCIN_03g02710, BCIN_08g02120.
Raffinose <=> Stachyose. Stachyose + H2O <=> Raffinose + D-Galactose (R03634, EC 3.2.1.22). Catalysed by alpha-galactosidase: BCIN_01g08110, BCIN_03g02710, BCIN_08g02120.
1-Alkyl-2-acylglycerol <=> 1-Alkyl-2-acylglycerophosphoethanolamine. CDP-ethanolamine + 1-Alkyl-2-acylglycerol <=> CMP + 1-Alkyl-2-acylglycerophosphoethanolamine (R06364, EC 2.7.8.1). Catalysed by ethanolaminephosphotransferase: BCIN_05g07340, BCIN_06g02130.
sn-Glycerol 3-phosphate <=> Glycerol. sn-Glycerol 3-phosphate + H2O <=> Glycerol + Orthophosphate (R00841, EC 3.1.3.21). Catalysed by glycerol-1-phosphatase: BCIN_11g02240.
sn-Glycerol 3-phosphate <=> Glycerone phosphate. sn-Glycerol 3-phosphate + NAD+ <=> Glycerone phosphate + NADH + H+ (R00842, EC 1.1.1.8). Catalysed by glycerol-3-phosphate dehydrogenase (NAD+): BCIN_01g10320.
sn-Glycerol 3-phosphate <=> Glycerol. ATP + Glycerol <=> ADP + sn-Glycerol 3-phosphate (R00847, EC 2.7.1.30). Catalysed by glycerol kinase: BCIN_03g04090, BCIN_09g04240.
sn-Glycerol 3-phosphate <=> Glycerone phosphate. sn-Glycerol 3-phosphate + FAD <=> Glycerone phosphate + FADH2 (R00848, EC 1.1.5.3). Catalysed by glycerol-3-phosphate dehydrogenase: Bcgut2 (BCIN_04g06400).
1-Acyl-sn-glycerol 3-phosphate <=> Acylglycerone phosphate. 1-Acyl-sn-glycerol 3-phosphate + NADP+ <=> Acylglycerone phosphate + NADPH + H+ (R02756, EC 1.1.1.101). Catalysed by 1-acylglycerone phosphate reductase: BCIN_01g04300, Bcayr1 (BCIN_10g01630), BCIN_16g03830.
O-Alkylglycerone phosphate <=> 1-Alkyl-sn-glycero-3-phosphate. 1-Alkyl-sn-glycero-3-phosphate + NADP+ <=> O-Alkylglycerone phosphate + NADPH + H+ (R04360, EC 1.1.1.101). Catalysed by 1-acylglycerone phosphate reductase: BCIN_01g04300, Bcayr1, BCIN_16g03830.
2-Acetyl-1-alkyl-sn-glycero-3-phosphocholine <=> 1-Organyl-2-lyso-sn-glycero-3-phosphocholine. Acetyl-CoA + 1-Organyl-2-lyso-sn-glycero-3-phosphocholine <=> CoA + 2-Acetyl-1-alkyl-sn-glycero-3-phosphocholine (R03437, EC 2.3.1.67). Catalysed by lysophospholipid acyltransferase: Bcale1.
1-Organyl-2-lyso-sn-glycero-3-phosphocholine <=> 1-Radyl-2-acyl-sn-glycero-3-phosphocholine. 1-Radyl-2-acyl-sn-glycero-3-phosphocholine + H2O <=> 1-Organyl-2-lyso-sn-glycero-3-phosphocholine + Carboxylate (R07387, EC 3.1.1.4). Catalysed by TAG lipase / steryl ester hydrolase / phospholipase A2 / LPA acyltransferase: BCIN_01g08360; cytosolic phospholipase A2: BCIN_03g07890.
2-Acetyl-1-alkyl-sn-glycero-3-phosphocholine <=> 1-Organyl-2-lyso-sn-glycero-3-phosphocholine. 2-Acetyl-1-alkyl-sn-glycero-3-phosphocholine + H2O <=> 1-Organyl-2-lyso-sn-glycero-3-phosphocholine + Acetate (R04452, EC 3.1.1.47). Catalysed by platelet-activating factor acetylhydrolase: BCIN_02g00780, BCIN_05g04540; platelet-activating factor acetylhydrolase IB subunit alpha: BCIN_05g02160.
1,2-Diacyl-sn-glycerol <=> Triacylglycerol. Phospholipid + 1,2-Diacyl-sn-glycerol <=> Lysophospholipid + Triacylglycerol (R05333, EC 2.3.1.158). Catalysed by phospholipid:diacylglycerol acyltransferase: Bclro1 (BCIN_02g05210).
1,2-Diacyl-sn-glycerol <=> Phosphatidate. CTP + 1,2-Diacyl-sn-glycerol <=> CDP + Phosphatidate (R09944, EC 2.7.1.174). Catalysed by diacylglycerol kinase (CTP): Bcdgk1 (BCIN_05g05750).
N-Acetyl-D-glucosamine 6-phosphate <=> D-Glucosamine 6-phosphate. N-Acetyl-D-glucosamine 6-phosphate + H2O <=> D-Glucosamine 6-phosphate + Acetate (R02059, EC 3.5.1.25). Catalysed by N-acetylglucosamine-6-phosphate deacetylase: BCIN_01g09970, BCIN_14g05340.
cis-4-Hydroxy-D-proline <=> 1-Pyrroline-4-hydroxy-2-carboxylate. cis-4-Hydroxy-D-proline + Oxygen <=> 1-Pyrroline-4-hydroxy-2-carboxylate + Hydrogen peroxide (R04221, EC 1.4.3.3). Catalysed by D-amino-acid oxidase: Bcdao1, Bcdao3.
3-(Methylthio)propanoate <=> 1,2-Dihydroxy-5-(methylthio)pent-1-en-3-one. 1,2-Dihydroxy-5-(methylthio)pent-1-en-3-one + Oxygen <=> 3-(Methylthio)propanoate + Formate + CO (R07363, EC 1.13.11.53). Catalysed by 1,2-dihydroxy-3-keto-5-methylthiopentene dioxygenase: Bcadi1.
Ethylene oxide <=> Ethylene glycol. Ethylene oxide + H2O <=> Ethylene glycol (R05842, EC 3.3.2.10). Catalysed by soluble epoxide hydrolase / lipid-phosphate phosphatase: BCIN_10g01840, BCIN_13g00770, BCIN_15g00230.
Methanol <=> Formaldehyde. Methanol + Oxygen <=> Formaldehyde + Hydrogen peroxide (R00608, EC 1.1.3.13). Catalysed by alcohol oxidase: BCIN_03g00640, BCIN_07g03040.
Phytic acid <=> 1-Diphosinositol pentakisphosphate. ATP + Phytic acid <=> ADP + 1-Diphosinositol pentakisphosphate (R05799, EC 2.7.4.24). Catalysed by inositol-hexakisphosphate/diphosphoinositol-pentakisphosphate 1-kinase: Bcvip1 (BCIN_06g05030).
1-Diphosinositol pentakisphosphate <=> 1D-myo-Inositol 1,5-bis(diphosphate) 2,3,4,6-tetrakisphosphate. ATP + 1-Diphosinositol pentakisphosphate <=> ADP + 1D-myo-Inositol 1,5-bis(diphosphate) 2,3,4,6-tetrakisphosphate (R10548, EC 2.7.4.21). Catalysed by inositol-hexakisphosphate 5-kinase: Bckcs1 (BCIN_13g03840).
Phytic acid <=> 5-PP-InsP5. ATP + Phytic acid <=> ADP + 5-PP-InsP5 (R09087, EC 2.7.4.21). Catalysed by inositol-hexakisphosphate 5-kinase: Bckcs1.
5-PP-InsP5 <=> 1D-myo-Inositol 1,5-bis(diphosphate) 2,3,4,6-tetrakisphosphate. ATP + 5-PP-InsP5 <=> ADP + 1D-myo-Inositol 1,5-bis(diphosphate) 2,3,4,6-tetrakisphosphate (R08964, EC 2.7.4.24). Catalysed by inositol-hexakisphosphate/diphosphoinositol-pentakisphosphate 1-kinase: Bcvip1.
1-Acylglycerol <=> 1,2-Diacyl-sn-glycerol. Acyl-CoA + 1-Acylglycerol <=> CoA + 1,2-Diacyl-sn-glycerol (R03755, EC 2.3.1.22). Catalysed by 2-acylglycerol O-acyltransferase 2: Bcdga1 (BCIN_01g02790).
1-Acylglycerol <=> 1,2-Diacyl-sn-glycerol. 2,3-Dehydroacyl-CoA + 1-Acylglycerol <=> CoA + 1,2-Diacyl-sn-glycerol (R03756, EC 2.3.1.22). Catalysed by 2-acylglycerol O-acyltransferase 2: Bcdga1.
Lactosylceramide <=> Globotriaosylceramide. H2O + Globotriaosylceramide <=> D-Galactose + Lactosylceramide (R05961, EC 3.2.1.22). Catalysed by alpha-galactosidase: BCIN_01g08110, BCIN_03g02710, BCIN_08g02120.
Globotriaosylceramide <=> Globoside. H2O + Globoside <=> N-Acetyl-D-galactosamine + Globotriaosylceramide (R05963, EC 3.2.1.52). Catalysed by hexosaminidase: BCIN_07g04810.
GM3 <=> GM2. GM2 + H2O <=> GM3 + N-Acetyl-D-galactosamine (R06004, EC 3.2.1.52). Catalysed by hexosaminidase: BCIN_07g04810.
Pectate <=> D-Galacturonate. Pectate + H2O <=> D-Galacturonate + Pectate (R01982, EC 3.2.1.15, 3.2.1.67). Catalysed by polygalacturonase: Bcpg5, Bcpg6, Bcpg4, BcPG3, Bcpg2, Bcpg1; galacturan 1,4-alpha-galacturonidase: BCIN_01g07250, BCIN_01g11160, Bcpgx1, BCIN_06g02140, BCIN_10g06130, BCIN_12g04530.
Pectate <=> 4-(4-Deoxy-alpha-D-gluc-4-enuronosyl)-D-galacturonate. Pectate <=> 4-(4-Deoxy-alpha-D-gluc-4-enuronosyl)-D-galacturonate + Pectate (R02361, EC 4.2.2.2). Catalysed by pectate lyase: BCIN_03g05820, BCIN_14g01630; pectate lyase: BCIN_04g00470, BCIN_10g05620.
Phosphatidylethanolamine <=> Phosphatidate. Phosphatidylethanolamine + H2O <=> Ethanolamine + Phosphatidate (R02051, EC 3.1.4.4). Catalysed by phospholipase D1/2: BCIN_02g01720, BCIN_09g01240, BCIN_12g00770.
CDP-diacylglycerol <=> Phosphatidylglycerophosphate. CDP-diacylglycerol + sn-Glycerol 3-phosphate <=> CMP + Phosphatidylglycerophosphate (R01801, EC 2.7.8.5). Catalysed by CDP-diacylglycerol---glycerol-3-phosphate 3-phosphatidyltransferase: Bcpgs1 (BCIN_03g02720).
Phosphatidylglycerophosphate <=> Phosphatidylglycerol. Phosphatidylglycerophosphate + H2O <=> Phosphatidylglycerol + Orthophosphate (R02029, EC 3.1.3.27). Catalysed by phosphatidylglycerophosphatase: Bcgep4 (BCIN_08g06610).
CDP-diacylglycerol + Phosphatidylglycerol <=> Cardiolipin. Phosphatidylglycerol + CDP-diacylglycerol <=> Cardiolipin + CMP (R02030, EC 2.7.8.41). Catalysed by cardiolipin synthase (CMP-forming): Bccrd1 (BCIN_03g07430).
D-Glucose 6-phosphate <=> D-Glucose. ATP + D-Glucose <=> ADP + D-Glucose 6-phosphate (R00299, EC 2.7.1.1). Catalysed by hexokinase: BCIN_01g09990, Bcglk, Bchxk.
D-Glucose 6-phosphate <=> D-Fructose 6-phosphate (R00771, EC 5.3.1.9). Catalysed by glucose-6-phosphate isomerase: Bcpgi1.
D-Glucose 6-phosphate <=> 1D-myo-Inositol 3-phosphate (R07324, EC 5.5.1.4). Catalysed by myo-inositol-1-phosphate synthase: Bcino1 (BCIN_14g00540).
D-Ornithine <=> 5-Amino-2-oxopentanoic acid. D-Ornithine + H2O + Oxygen <=> 5-Amino-2-oxopentanoic acid + Ammonia + Hydrogen peroxide (R02457, EC 1.4.3.3). Catalysed by D-amino-acid oxidase: Bcdao1, Bcdao3.
D-Ornithine <=> D-Arginine. D-Arginine + H2O <=> D-Ornithine + Urea (R02458, EC 3.5.3.10). Catalysed by guanidinobutyrase / D-arginase: BCIN_09g04320, BCIN_13g00080, BCIN_14g01390.
Lactosylceramide <=> Glucosylceramide. Lactosylceramide + H2O <=> Glucosylceramide + D-Galactose (R03355, EC 3.2.1.23). Catalysed by beta-galactosidase: BCIN_02g08960.
Lactosylceramide sulfate <=> Gangliotriaosylceramide-II3 sulfate. Gangliotriaosylceramide-II3 sulfate + H2O <=> Lactosylceramide sulfate + N-Acetyl-D-galactosamine (R12963, EC 3.2.1.52). Catalysed by hexosaminidase: BCIN_07g04810.
Glutathione <=> Cys-Gly. Glutathione + H2O <=> Cys-Gly + L-Glutamate (R00494, EC 3.4.19.13). Catalysed by gamma-glutamyltranspeptidase / glutathione hydrolase: BCIN_04g06770, BCIN_09g02910, BCIN_09g07010.
Cys-Gly <=> Glycine + L-Cysteine. Cys-Gly + H2O <=> L-Cysteine + Glycine (R00899, EC 3.4.13.-). Catalysed by Cys-Gly metallodipeptidase DUG1: Bcdug1 (BCIN_04g01660).
Glutathione <=> (5-L-Glutamyl)-L-amino acid. Glutathione + L-Amino acid <=> Cys-Gly + (5-L-Glutamyl)-L-amino acid (R01262, EC 2.3.2.2). Catalysed by gamma-glutamyltranspeptidase / glutathione hydrolase: BCIN_04g06770, BCIN_09g02910, BCIN_09g07010.
Glutathione <=> R-S-Glutathione. RX + Glutathione <=> Halide + R-S-Glutathione (R03522, EC 2.5.1.18). Catalysed by glutathione S-transferase: gstII (BCIN_01g04900), BCIN_01g11420, Bcgst8 (BCIN_02g00870), BCIN_07g03430, BCIN_07g03470, BCIN_08g00300, Bcgst6 (BCIN_09g00820), Bcgst1 (BCIN_10g00740), BCIN_10g02270, Bcgst3 (BCIN_11g00390), BCIN_11g03830, Bcgst5 (BCIN_14g03160), BCIN_16g03610; glutathione S-transferase kappa 1: BCIN_10g02820.
R-S-Glutathione <=> R-S-Cysteinylglycine. R-S-Glutathione + H2O <=> R-S-Cysteinylglycine + L-Glutamate (R03916, EC 2.3.2.2). Catalysed by gamma-glutamyltranspeptidase / glutathione hydrolase: BCIN_04g06770, BCIN_09g02910, BCIN_09g07010.
R-S-Cysteinylglycine <=> S-Substituted L-cysteine. R-S-Cysteinylglycine + H2O <=> S-Substituted L-cysteine + Glycine (R04951, EC 3.4.13.-). Catalysed by Cys-Gly metallodipeptidase DUG1: Bcdug1.
Glutathione disulfide <=> Glutathione. 2 Glutathione + NADP+ <=> Glutathione disulfide + NADPH + H+ (R00115, EC 1.8.1.7). Catalysed by glutathione reductase (NADPH): Bcglr1 (BCIN_04g05300), Bcglr2 (BCIN_05g01430).
Glutathione <=> 5-Oxoproline + Cys-Gly. Glutathione <=> Cys-Gly + 5-Oxoproline (R11861, EC 4.3.2.7). Catalysed by glutathione-specific gamma-glutamylcyclotransferase: Bcgcg1 (BCIN_06g03410).
Glutathione disulfide <=> Glutathione. 2 Glutathione + ROOH <=> Glutathione disulfide + H2O + ROH (R12578, EC 1.11.1.27). Catalysed by glutaredoxin/glutathione-dependent peroxiredoxin: Bcprx4 (BCIN_01g08520), Bcprx3 (BCIN_16g00120).
Dolichyl diphosphate <=> Dolichyl phosphate. Dolichyl diphosphate + H2O <=> Dolichyl phosphate + Orthophosphate (R01004, EC 3.6.1.43). Catalysed by dolichyldiphosphatase: BCIN_16g04450.
Nitroalkane <=> Nitrite. Ethylnitronate + Oxygen + Reduced FMN <=> Acetaldehyde + Nitrite + FMN + H2O (R00025, EC 1.13.12.16). Catalysed by nitronate monooxygenase: BCIN_04g06240, BCIN_05g03970.
P1,P3-Bis(5'-adenosyl) triphosphate <=> ADP. P1,P3-Bis(5'-adenosyl) triphosphate + H2O <=> ADP + AMP (R00187, EC 3.6.1.29). Catalysed by bis(5'-adenosyl)-triphosphatase: Bchnt2 (BCIN_07g03480).
4-Hydroxy-2-oxoglutarate <=> Glyoxylate. 4-Hydroxy-2-oxoglutarate <=> Pyruvate + Glyoxylate (R00470, EC 4.1.3.16). Catalysed by 4-hydroxy-2-oxoglutarate aldolase: BCIN_01g06600, BCIN_06g05360.
L-Asparagine <=> L-Aspartate. L-Asparagine + H2O <=> L-Aspartate + Ammonia (R00485, EC 3.5.1.1). Catalysed by L-asparaginase: BCIN_09g01040, BCIN_16g00050.
Formamide <=> Ammonia. Formamide + H2O <=> Formate + Ammonia (R00524, EC 3.5.1.49). Catalysed by formamidase: BCIN_02g06860.
Nitrile <=> Ammonia. Nitrile + 2 H2O <=> Carboxylate + Ammonia (R00540, EC 3.5.5.1). Catalysed by nitrilase: BCIN_02g00360, BCIN_02g03010, BCIN_03g02900, BCIN_04g06870, BCIN_05g04960, BCIN_13g05670, BCIN_14g00790.
L-Asparagine <=> L-Aspartate. ATP + L-Aspartate + L-Glutamine + H2O <=> AMP + Diphosphate + L-Asparagine + L-Glutamate (R00578, EC 6.3.5.4). Catalysed by asparagine synthase (glutamine-hydrolysing): BCIN_04g04490.
ITP <=> IDP. ITP + H2O <=> IDP + Orthophosphate (R00719, EC 3.6.1.5). Catalysed by Golgi apyrase: BCIN_12g02700.
IDP <=> IMP. IDP + H2O <=> IMP + Orthophosphate (R00961, EC 3.6.1.5). Catalysed by Golgi apyrase: BCIN_12g02700.
ITP <=> IMP. ITP + H2O <=> IMP + Diphosphate (R00720, EC 3.6.1.66). Catalysed by XTP/dITP diphosphohydrolase: Bcham1.
ITP <=> IDP. ATP + IDP <=> ADP + ITP (R00722, EC 2.7.4.6). Catalysed by nucleoside-diphosphate kinase: Bcynk1.
Ethanol <=> Acetaldehyde. Ethanol + NADP+ <=> Acetaldehyde + NADPH + H+ (R00746, EC 1.1.1.2). Catalysed by alcohol dehydrogenase (NADP+): BCIN_03g04540, BCIN_04g01370, BCIN_06g00400, BCIN_10g05550, BCIN_11g04790, BCIN_14g01580, BCIN_16g05190.
Ethanol <=> Acetaldehyde. Ethanol + NAD+ <=> Acetaldehyde + NADH + H+ (R00754, EC 1.1.1.1). Catalysed by S-(hydroxymethyl)glutathione dehydrogenase / alcohol dehydrogenase: Bcsfa1; alcohol dehydrogenase, propanol-preferring: BCIN_01g02880, BCIN_01g02900, BCIN_13g05580.
2-(alpha-Hydroxyethyl)thiamine diphosphate <=> Acetaldehyde. Acetaldehyde + Thiamin diphosphate <=> 2-(alpha-Hydroxyethyl)thiamine diphosphate (R00755, EC 4.1.1.1). Catalysed by pyruvate decarboxylase: BCIN_02g06580.
D-Sorbitol <=> D-Fructose. D-Sorbitol + NAD+ <=> D-Fructose + NADH + H+ (R00875, EC 1.1.1.14). Catalysed by L-iditol 2-dehydrogenase: BCIN_01g02500, BCIN_06g03470.
P1,P4-Bis(5'-uridyl) tetraphosphate <=> UTP. P1,P4-Bis(5'-uridyl) tetraphosphate + H2O <=> UTP + UMP (R00969, EC 3.6.1.17). Catalysed by bis(5'-nucleosidyl)-tetraphosphatase: BCIN_13g02790.
Dolichyl phosphate D-mannose <=> GDP-mannose + Dolichyl phosphate. GDP-mannose + Dolichyl phosphate <=> GDP + Dolichyl phosphate D-mannose (R01009, EC 2.4.1.83). Catalysed by dolichol-phosphate mannosyltransferase: Bcdpm1 (BCIN_11g01830); dolichol phosphate-mannose biosynthesis regulatory protein: BCIN_10g03000; dolichol-phosphate mannosyltransferase subunit 3: BCIN_01g07720.
D-Ribose <=> D-Ribose 5-phosphate. ATP + D-Ribose <=> ADP + D-Ribose 5-phosphate (R01051, EC 2.7.1.15). Catalysed by ribokinase: Bcrbk1 (BCIN_04g03680).
ADP-ribose <=> D-Ribose 5-phosphate. ADP-ribose + H2O <=> AMP + D-Ribose 5-phosphate (R01054, EC 3.6.1.13, 3.6.1.-). Catalysed by ADP-ribose diphosphatase: Bcysa1 (BCIN_08g01910).
P1,P4-Bis(5'-guanosyl) tetraphosphate <=> GTP. P1,P4-Bis(5'-guanosyl) tetraphosphate + H2O <=> GTP + GMP (R01232, EC 3.6.1.17). Catalysed by bis(5'-nucleosidyl)-tetraphosphatase: BCIN_13g02790.
Nicotinamide-beta-riboside <=> Nicotinamide. Nicotinamide-beta-riboside + H2O <=> Nicotinamide + D-Ribose (R01273, EC 3.2.2.3). Catalysed by uridine nucleosidase: Bcurh1.
2-Oxosuccinamate <=> Oxaloacetate. 2-Oxosuccinamate + H2O <=> Oxaloacetate + Ammonia (R00348, EC 3.5.1.3). Catalysed by omega-amidase: Bcnit3.
Acyl-[acyl-carrier protein] <=> trans-2,3-Dehydroacyl-[acyl-carrier protein]. Acyl-[acyl-carrier protein] + NADP+ <=> trans-2,3-Dehydroacyl-[acyl-carrier protein] + NADPH + H+ (R01404, EC 1.3.1.-). Catalysed by fatty acid synthase subunit beta, fungi type: BCIN_01g00450; mitochondrial enoyl-[acyl-carrier protein] reductase / trans-2-enoyl-CoA reductase: Bcetr1.
Formamide <=> Hydrogen cyanide. Formamide <=> Hydrogen cyanide + H2O (R01408, EC 4.2.1.66). Catalysed by cyanide hydratase: BCIN_12g06180.
5-Methylcytosine <=> Thymine. 5-Methylcytosine + H2O <=> Thymine + Ammonia (R01411, EC 3.5.4.1). Catalysed by cytosine/creatinine deaminase: Bcfcy1.
1,4-beta-D-Xylan <=> D-Xylose. D-Xylose + 1,4-beta-D-Xylan <=> 1,4-beta-D-Xylan + H2O (R01433, EC 3.2.1.37). Catalysed by xylan 1,4-beta-xylosidase: BCIN_02g00420.
D-Arabinono-1,4-lactone <=> D-Arabinose. D-Arabinose + NAD+ <=> D-Arabinono-1,4-lactone + NADH + H+ (R01574, EC 1.1.1.116). Catalysed by D-arabinose 1-dehydrogenase: Bcara2 (BCIN_01g08770).
D-Arabinono-1,4-lactone <=> Dehydro-D-arabinono-1,4-lactone. D-Arabinono-1,4-lactone + Oxygen <=> Dehydro-D-arabinono-1,4-lactone + Hydrogen peroxide (R02715, EC 1.1.3.37). Catalysed by D-arabinono-1,4-lactone oxidase: Bcalo1 (BCIN_09g06500).
D-Xylose <=> Xylitol. Xylitol + NADP+ <=> D-Xylose + NADPH + H+ (R01431, EC 1.1.1.307, 1.1.1.431). Catalysed by D-xylose reductase: BCIN_05g01550.
D-Xylose <=> Xylitol. Xylitol + NAD+ <=> D-Xylose + NADH + H+ (R09477, EC 1.1.1.307, 1.1.1.430). Catalysed by D-xylose reductase: BCIN_05g01550.
Deoxycytidine <=> dCMP. dCMP + H2O <=> Deoxycytidine + Orthophosphate (R01664, EC 3.1.3.89). Catalysed by 5'-deoxynucleotidase: BCIN_15g04370.
Butanoic acid <=> Butanoyl-CoA. ATP + Butanoic acid + CoA <=> AMP + Diphosphate + Butanoyl-CoA (R01176, EC 6.2.1.2). Catalysed by medium-chain acyl-CoA synthetase: BCIN_11g02680.
Pyridoxal <=> Pyridoxine. Pyridoxine + NADP+ <=> Pyridoxal + NADPH + H+ (R01708, EC 1.1.1.65). Catalysed by pyridoxine 4-dehydrogenase: BCIN_11g05080, BCIN_15g05290.
Pyridoxal <=> Pyridoxamine. Pyridoxamine + H2O + Oxygen <=> Pyridoxal + Ammonia + Hydrogen peroxide (R01710, EC 1.4.3.5). Catalysed by pyridoxamine 5'-phosphate oxidase: BCIN_12g04540, Bcpdx3.
Pyridoxal <=> Pyridoxine. Pyridoxine + Oxygen <=> Pyridoxal + Hydrogen peroxide (R01711, EC 1.4.3.5). Catalysed by pyridoxamine 5'-phosphate oxidase: BCIN_12g04540, Bcpdx3.
(R)-S-Lactoylglutathione <=> (R)-Lactate. (R)-S-Lactoylglutathione + H2O <=> Glutathione + (R)-Lactate (R01736, EC 3.1.2.6). Catalysed by hydroxyacylglutathione hydrolase: BCIN_03g05490.
O-Acetyl-L-homoserine <=> L-Homoserine. Acetyl-CoA + L-Homoserine <=> CoA + O-Acetyl-L-homoserine (R01776, EC 2.3.1.31). Catalysed by homoserine O-acetyltransferase/O-succinyltransferase: Bcmet2.
Quinate <=> 3-Dehydroquinate. Quinate + NAD+ <=> 3-Dehydroquinate + NADH + H+ (R01872, EC 1.1.1.24). Catalysed by quinate dehydrogenase: BCIN_06g00810.
ADP-ribose <=> alpha-D-Ribose 1-phosphate. ADP-ribose + H2O <=> alpha-D-Ribose 1-phosphate + AMP (R01885, EC 3.6.1.21). Catalysed by ADP-sugar diphosphatase: BCIN_08g01920.
D-Glucosamine <=> D-Glucosamine 6-phosphate. ATP + D-Glucosamine <=> ADP + D-Glucosamine 6-phosphate (R01961, EC 2.7.1.1). Catalysed by hexokinase: BCIN_01g09990, Bcglk, Bchxk.
O-Acetyl-L-homoserine <=> L-Homocysteine. O-Acetyl-L-homoserine + Thiosulfate + Thioredoxin + H+ <=> L-Homocysteine + Sulfite + Thioredoxin disulfide + Acetate (R02026). Catalysed by cystathionine gamma-synthase: BcStr2.
Imidazole-4-acetaldehyde <=> Imidazole-4-acetate. Imidazole-4-acetaldehyde + NAD+ + H2O <=> Imidazole-4-acetate + NADH + H+ (R04065, EC 1.2.1.3). Catalysed by aldehyde dehydrogenase (NAD+): BCIN_03g01130, BCIN_13g05810.
D-Mannitol 1-phosphate <=> D-Fructose 6-phosphate. D-Mannitol 1-phosphate + NAD+ <=> D-Fructose 6-phosphate + NADH + H+ (R00758, EC 1.1.1.17). Catalysed by mannitol-1-phosphate 5-dehydrogenase: CND9 (BCIN_15g05600).
5alpha-Pregnane-3,20-dione <=> Progesterone. 5alpha-Pregnane-3,20-dione + NADP+ <=> Progesterone + NADPH + H+ (R02208, EC 1.3.1.22). Catalysed by 3-oxo-5-alpha-steroid 4-dehydrogenase 3 / polyprenol reductase: BCIN_10g03390.
Arachidonate <=> Phosphatidylcholine. Phosphatidylcholine + H2O <=> 1-Acyl-sn-glycero-3-phosphocholine + Arachidonate (R01317, EC 3.1.1.4). Catalysed by TAG lipase / steryl ester hydrolase / phospholipase A2 / LPA acyltransferase: BCIN_01g08360; cytosolic phospholipase A2: BCIN_03g07890.
14,15-EET <=> 14,15-DHET. 14,15-EET + H2O <=> 14,15-DHET (R07108, EC 3.3.2.10). Catalysed by soluble epoxide hydrolase / lipid-phosphate phosphatase: BCIN_10g01840, BCIN_13g00770, BCIN_15g00230.
11,12-EET <=> 11,12-DHET. 11,12-EET + H2O <=> 11,12-DHET (R07109, EC 3.3.2.10). Catalysed by soluble epoxide hydrolase / lipid-phosphate phosphatase: BCIN_10g01840, BCIN_13g00770, BCIN_15g00230.
8,9-EET <=> 8,9-DHET. 8,9-EET + H2O <=> 8,9-DHET (R07110, EC 3.3.2.10). Catalysed by soluble epoxide hydrolase / lipid-phosphate phosphatase: BCIN_10g01840, BCIN_13g00770, BCIN_15g00230.
5,6-EET <=> 5,6-DHET. 5,6-EET + H2O <=> 5,6-DHET (R07111, EC 3.3.2.10). Catalysed by soluble epoxide hydrolase / lipid-phosphate phosphatase: BCIN_10g01840, BCIN_13g00770, BCIN_15g00230.
Nicotinamide-beta-riboside <=> Nicotinamide D-ribonucleotide. Nicotinamide D-ribonucleotide + H2O <=> Nicotinamide-beta-riboside + Orthophosphate (R02323, EC 3.1.3.-). Catalysed by IMP and pyridine-specific 5'-nucleotidase: Bcisn1; pyrimidine and pyridine-specific 5'-nucleotidase: BCIN_07g03520.
Nicotinamide D-ribonucleotide <=> NAD+. NAD+ + H2O <=> AMP + Nicotinamide D-ribonucleotide (R00103, EC 3.6.1.22). Catalysed by NAD+ diphosphatase: Bcnpy1.
Nicotinamide D-ribonucleotide <=> NAD+. ATP + Nicotinamide D-ribonucleotide <=> Diphosphate + NAD+ (R00137, EC 2.7.7.1, 2.7.7.18). Catalysed by nicotinamide mononucleotide adenylyltransferase: BCIN_13g01400; nicotinamide-nucleotide adenylyltransferase: Bcpof1.
Nicotinamide-beta-riboside <=> Nicotinamide D-ribonucleotide. ATP + Nicotinamide-beta-riboside <=> ADP + Nicotinamide D-ribonucleotide (R02324, EC 2.7.1.22). Catalysed by nicotinamide/nicotinate riboside kinase: Bcnrk1.
L-Rhamnofuranose <=> L-Rhamnono-1,4-lactone. L-Rhamnofuranose + NAD+ <=> L-Rhamnono-1,4-lactone + NADH + H+ (R03942, EC 1.1.1.173). Catalysed by L-rhamnose 1-dehydrogenase: BCIN_14g04170.
L-Rhamnono-1,4-lactone <=> L-Rhamnonate. L-Rhamnono-1,4-lactone + H2O <=> L-Rhamnonate (R03772, EC 3.1.1.65). Catalysed by L-rhamnono-1,4-lactonase: BCIN_14g02450.
L-Rhamnonate <=> 2-Dehydro-3-deoxy-L-rhamnonate. L-Rhamnonate <=> 2-Dehydro-3-deoxy-L-rhamnonate + H2O (R03774, EC 4.2.1.90). Catalysed by L-rhamnonate dehydratase: BCIN_14g04180.
2-Dehydro-3-deoxy-L-rhamnonate <=> (S)-Lactaldehyde. 2-Dehydro-3-deoxy-L-rhamnonate <=> (S)-Lactaldehyde + Pyruvate (R02261, EC 4.1.2.53). Catalysed by 2-keto-3-deoxy-L-rhamnonate aldolase: BCIN_03g00250, BCIN_14g02460.
Deoxycytidine <=> Deoxyuridine. Deoxycytidine + H2O <=> Deoxyuridine + Ammonia (R02485, EC 3.5.4.5). Catalysed by cytidine deaminase: Bccdd1.
Deoxyuridine <=> dUMP. dUMP + H2O <=> Deoxyuridine + Orthophosphate (R02102, EC 3.1.3.89). Catalysed by 5'-deoxynucleotidase: BCIN_15g04370.
Cinnamoyl-CoA <=> trans-Cinnamate. ATP + trans-Cinnamate + CoA <=> AMP + Diphosphate + Cinnamoyl-CoA (R02255, EC 6.2.1.12). Catalysed by 4-coumarate--CoA ligase: BCIN_01g10250, BCIN_06g00140, BCIN_06g04960, BCIN_14g03680.
(R)-S-Lactoylglutathione <=> Methylglyoxal. (R)-S-Lactoylglutathione <=> Glutathione + Methylglyoxal (R02530, EC 4.4.1.5). Catalysed by lactoylglutathione lyase: BCIN_13g03210.
N-Trimethyl-2-aminoethylphosphonate <=> CMP-N-trimethyl-2-aminoethylphosphonate. CTP + N-Trimethyl-2-aminoethylphosphonate <=> Diphosphate + CMP-N-trimethyl-2-aminoethylphosphonate (R02590, EC 2.7.7.15). Catalysed by choline-phosphate cytidylyltransferase: Bcpct1.
beta-D-Fructose 6-phosphate <=> alpha-D-Glucose 6-phosphate. alpha-D-Glucose 6-phosphate <=> beta-D-Fructose 6-phosphate (R02740, EC 5.3.1.9). Catalysed by glucose-6-phosphate isomerase: Bcpgi1.
2-Deoxy-D-ribose 5-phosphate <=> D-Glyceraldehyde 3-phosphate. 2-Deoxy-D-ribose 5-phosphate <=> D-Glyceraldehyde 3-phosphate + Acetaldehyde (R01066, EC 4.1.2.4). Catalysed by deoxyribose-phosphate aldolase: BCIN_08g05350.
2-Deoxy-D-ribose 5-phosphate <=> Deoxyribose. 2-Deoxy-D-ribose 5-phosphate + ADP <=> Deoxyribose + ATP (R02750, EC 2.7.1.15). Catalysed by ribokinase: Bcrbk1.
3-Oxoacyl-[acyl-carrier protein] <=> (3R)-3-Hydroxyacyl-[acyl-carrier protein]. (3R)-3-Hydroxyacyl-[acyl-carrier protein] + NADP+ <=> 3-Oxoacyl-[acyl-carrier protein] + NADPH + H+ (R02767, EC 1.1.1.100). Catalysed by 3-oxoacyl-[acyl-carrier protein] reductase: Bcbrn2, BCIN_05g00120, BCIN_05g05450, BCIN_11g01810, BCIN_11g02670.
P1,P4-Bis(5'-xanthosyl) tetraphosphate <=> XTP. P1,P4-Bis(5'-xanthosyl) tetraphosphate + H2O <=> XTP + Xanthosine 5'-phosphate (R02805, EC 3.6.1.17). Catalysed by bis(5'-nucleosidyl)-tetraphosphatase: BCIN_13g02790.
XTP <=> Xanthosine 5'-phosphate. XTP + H2O <=> Xanthosine 5'-phosphate + Diphosphate (R02720, EC 3.6.1.66). Catalysed by XTP/dITP diphosphohydrolase: Bcham1.
